One subsystem of model (BioSystemsUM/merlinv4_paper), a genome-scale metabolic model of an organism or community that the file does not name: 7 reactions and 7 genes.
The model file names no subsystems; reactions are grouped by the subsystem or pathway that their identifiers have in BiGG, VMH, KEGG or MetaCyc, so a group may be only a fragment of its pathway.

1. D-Gluconate+ATPC10H12N5O13P3=>ADPC10H12N5O10P2+H++6-Phospho-D-gluconate, EC 2.7.1.12
   D-Gluconate_null + ATP C10H12N5O13P3_C10H12N5O13P3 → ADP C10H12N5O10P2_C10H12N5O10P2 + H+_H + 6-Phospho-D-gluconate_C6H10O10P  (9)
   Genes: CRv4_JGI3_117996_t1

2. 6-Phospho-D-gluconate+Nicotinamideadeninedinucleotidephosphate=>D-Ribulose5-phosphate+Nicotinamideadeninedinucleotidephosphate-reduced+CO2CO2, EC 1.1.1.44, 1.1.1.351
   6-Phospho-D-gluconate_C6H10O10P + Nicotinamide adenine dinucleotide phosphate_C21H25N7O17P3 → D-Ribulose 5-phosphate_C5H9O8P + Nicotinamide adenine dinucleotide phosphate - reduced_C21H26N7O17P3 + CO2 CO2_CO2  (9)
   Genes: CRv4_Au5_s12_g3600_t1

3. Alpha-D-Ribose5-phosphate+ATPC10H12N5O13P3<=>H++5-Phospho-alpha-D-ribose1-diphosphate+AMPC10H12N5O7P, EC 2.7.6.1
   Alpha-D-Ribose 5-phosphate_C5H9O8P + ATP C10H12N5O13P3_C10H12N5O13P3 ⇌ H+_H + 5-Phospho-alpha-D-ribose 1-diphosphate_C5H8O14P3 + AMP C10H12N5O7P_C10H12N5O7P  (9)
   Genes: CRv4_Au5_s8_g15040_t1

4. 6-phospho-D-glucono-1,5-lactone+H2OH2O=>H++6-Phospho-D-gluconate, EC 3.1.1.31
   6-phospho-D-glucono-1,5-lactone_C6H9O9P + H2O H2O_H2O → H+_H + 6-Phospho-D-gluconate_C6H10O10P  (9)
   Genes: CRv4_Au5_s1_g1656_t1

5. H2OH2O+Sedoheptulose1,7-bisphosphate=>Phosphate+Sedoheptulose7-phosphate, EC 3.1.3.11, 3.1.3.37
   H2O H2O_H2O + Sedoheptulose 1,7-bisphosphate_null → Phosphate_HPO4 + Sedoheptulose 7-phosphate_null  (9)
   Genes: CRv4_Au5_s3_g10858_t1

6. Nicotinamideadeninedinucleotidephosphate+6-Phospho-D-gluconate=>Nicotinamideadeninedinucleotidephosphate-reduced+D-Ribulose5-phosphate+CO2CO2, EC 1.1.1.44, 1.1.1.351
   Nicotinamide adenine dinucleotide phosphate_C21H25N7O17P3 + 6-Phospho-D-gluconate_C6H10O10P → Nicotinamide adenine dinucleotide phosphate - reduced_C21H26N7O17P3 + D-Ribulose 5-phosphate_C5H9O8P + CO2 CO2_CO2  (3)
   Genes: CRv4_Au5_s12_g3600_t2

7. Alpha-D-Ribose1-phosphate<=>Alpha-D-Ribose5-phosphate, EC 5.4.2.7, 5.4.2.2
   Alpha-D-Ribose 1-phosphate_C5H9O8P ⇌ Alpha-D-Ribose 5-phosphate_C5H9O8P  (9)
   Genes: CRv4_Au5_s13_g5035_t1

Subsystem: Pentose phosphate pathway